1262801.0 (lanl/friendlyNets): Ubiquinone and other terpenoid-quinone biosynthesis
Organism: Clostridium sp. CAG:389
10 reactions.
The model file names no subsystems; reactions are grouped by the subsystem or pathway that their identifiers have in BiGG, VMH, KEGG or MetaCyc, so a group may be only a fragment of its pathway.

- 4-Hydroxybenzoate + Farnesylfarnesylgeraniol → 3-Octaprenyl-4-hydroxybenzoate + PPi + H+ in the cytosol. all-trans-octaprenyl-diphosphate:4-hydroxybenzoate 3-octaprenyltransferase (EC 2.5.1.-, 2.5.1.39), no gene assigned.
- Chorismate → Isochorismate in the cytosol. Chorismate hydroxymutase (EC 5.4.4.2, 5.4.99.6), no gene assigned.
- Isochorismate + 2-Oxoglutarate + H+ → CO2 + 2-Succinyl-5-enolpyruvyl-6-hydroxy-3-cyclohexene-1-carboxylate in the cytosol. 2-succinyl-5-enolpyruvyl-6-hydroxy-3-cyclohexene-1-carboxylate synthase (EC 2.2.1.9), no gene assigned.
- 2-Succinyl-5-enolpyruvyl-6-hydroxy-3-cyclohexene-1-carboxylate → SHCHC + Pyruvate in the cytosol. 2-succinyl-6-hydroxy-2,4-cyclohexadiene-1-carboxylate synthase (EC 4.2.99.20), no gene assigned.
- SHCHC → H2O + Succinylbenzoate in the cytosol. (1R,6R)-6-hydroxy-2-succinylcyclohexa-2,4-diene-1-carboxylate hydrolyase (2-succinylbenzoate-forming) (EC 4.2.1.113), no gene assigned.
- Succinylbenzoate + ATP + CoA → PPi + AMP + H+ + Succinylbenzoyl-CoA in the cytosol. O-Succinylbenzoate:CoA ligase (AMP-forming) (EC 6.2.1.26), no gene assigned.
- 2-Octaprenyl-6-methoxyphenol + NADPH + O2 → H2O + NADP + H+ + 2-Octaprenyl-6-methoxy-1,4-benzoquinone in the cytosol. rxn03396 (EC 1.14.13.-), no gene assigned.
- 2-Octaprenyl-6-methoxy-1,4-benzoquinone + S-Adenosyl-L-methionine → 2-Octaprenyl-3-methyl-6-methoxy-1,4-benzoquinone + S-Adenosyl-homocysteine + H+ in the cytosol. rxn03397_c0 (EC 2.1.1.201), no gene assigned.
- NADPH + O2 + H+ + 2-Octaprenyl-3-methyl-6-methoxy-1,4-benzoquinone → H2O + NADP + 2-Octaprenyl-3-methyl-5-hydroxy-6-methoxy-1,4-benzoquinone in the cytosol. 2-Octaprenyl-3-methyl-6-methoxy-1,4-benzoquinone ,NADPH2:oxygen oxidoreductase (EC 1.14.13.-), no gene assigned.
- 2-Octaprenyl-3-methyl-5-hydroxy-6-methoxy-1,4-benzoquinone + S-Adenosyl-L-methionine → S-Adenosyl-homocysteine + H+ + Ubiquinone-8 in the cytosol. 3-demethylubiquinone-9 3-o-methyltransferase (EC 2.1.1.64), no gene assigned.